SiFBA (taritkonuntakiet/dphil-fba-models): gluconeogenesis
Organism: an organism or community that the file does not name
4 reactions and 11 genes.

reaction | equation | compartment | EC | gene rule | PMID
MALIC-NAD-RXN:Malate dehydrogenase (oxaloacetate decarboxylating) | NAD + L-Malate => CARBON-DIOXIDE + NADH + Pyruvate | mitochondrion | 1.1.1.38 | - | -
PEPCARBOX-RXN:Phosphoenolpyruvate carboxylase | PHOSPHO-ENOL-PYRUVATE + 0.3 H+ + H2CO3 => OXALACETIC_ACID + 0.7 Pi + 0.3 aPi | cytoplasm | 4.1.1.31 | (SOLYC10G007290.2) or (SOLYC07G062530.2) or (SOLYC12G014250.1) or (SOLYC07G055060.2) or (SOLYC04G006970.2) | -
MALIC-NADP-RXN:Malate dehydrogenase (oxaloacetate decarboxylating) (NADP+) | L-Malate + NADP => Pyruvate + CARBON-DIOXIDE + NADPH | plastid | 1.1.1.40 | (SOLYC12G044600.2) or (SOLYC12G008430.1) or (SOLYC08G066290.2) or (SOLYC08G066360.2) or (SOLYC05G050120.2) or (SOLYC03G120990.2) | -
MALIC-NADP-RXN:Malate dehydrogenase (oxaloacetate decarboxylating) (NADP+) | NADP + L-Malate => Pyruvate + CARBON-DIOXIDE + NADPH | cytoplasm | 1.1.1.40 | (SOLYC12G044600.2) or (SOLYC12G008430.1) or (SOLYC08G066290.2) or (SOLYC08G066360.2) or (SOLYC05G050120.2) or (SOLYC03G120990.2) | -